A KEGG organism pathway
Organism: Limnohabitans sp. MORI2 (Prokaryotes > Bacteria > Betaproteobacteria > Limnohabitans)
The steps and any description are KEGG's general ones. This genome's genes are matched to them by orthology.
Only part of this genome's gene assignments is listed here.

[Interactions and regulation (reference wiring, genes placed by orthology)]
  beta-Lactam antibiotics inhibits mrdA, ftsI and LMORI2_11230 [acrA].

[Genes]
  nagZ (LMORI2_19250): beta-N-acetylhexosaminidase [K01207; EC 3.2.1.52]
  LMORI2_11230: hypothetical protein [K03585]
  ftsI (LMORI2_04300): cell division protein FtsI (penicillin-binding protein 3) [K03587; EC 3.4.16.4]
  mrdA (LMORI2_01260): penicillin-binding protein 2 [K05515; EC 3.4.16.4]

Name of this pathway: beta-Lactam resistance - Limnohabitans sp. MORI2
KEGG pathway limm01501
Class: Human Diseases > Drug resistance: antimicrobial
